Sulfur cycle - Streptococcus gordonii
KEGG pathway sgo01320
Organism: Streptococcus gordonii (Prokaryotes > Bacteria > Bacilli > Streptococcus)
The steps and any description are KEGG's general ones. This genome's genes are matched to them by orthology.
Class: Pathway map

Sulfur is one of the six most common chemical elements CHNOPS that constitute living organisms. This map shows a biogeochemical cycle of sulfur compounds and how different microorganisms are responsible for chemical transformations under different environments including atmospheric, hydrospheric and lithospheric environments. Details of chemical reactions and responsible enzymes are shown in map00920 for Sulfur metabolism. Here chemical transformations are represented by KEGG modules, including sulfur reduction from elemental sulfur to hydrogen sulfide by sulfur-reducing bacteria and archaea, sulfide oxidation from hydrogen sulfide to elemental sulfur by sulfur-oxidizing phototrophs, sulfur oxidataion from thiosulfate to sulfate by sulfur-oxidizing chemotrophs, dissimilatory sulfate reduction by sulfate-reducing bacteria and archaea, and assimilatory sulfate reduction by both prokaryotes and eukaryotes excluding animals.

Reactions
* Hydrogen sulfide => L-Cysteine. O-Acetyl-L-serine + Hydrogen sulfide <=> L-Cysteine + Acetate (R00897, EC 2.5.1.47). Catalysed by cysteine synthase: cysK (SGO_0606).

Modules complete in this genome
* Cysteine biosynthesis, serine => cysteine (M00021)
